Pathway: Metabolic pathways - Lysinibacillus macroides (part 7 of 7)
KEGG pathway lmac01100
Organism: Lysinibacillus macroides (Prokaryotes > Bacteria > Bacilli > Lysinibacillus)
Derived from the reference map by orthology, which does not show that the pathway is active here.

Further reactions
- L-Glutamate 5-semialdehyde <=> L-Glutamate. L-Glutamate 5-semialdehyde + NAD+ + H2O <=> L-Glutamate + NADH + H+ (R00245, EC 1.2.1.88). Catalysed by 1-pyrroline-5-carboxylate dehydrogenase: pruA.
- 3'-Phosphoadenylyl sulfate <=> Adenylyl sulfate. 3'-Phosphoadenylyl sulfate + H2O <=> Adenylyl sulfate + Orthophosphate (R00508, EC 3.1.3.7). Catalysed by bifunctional oligoribonuclease and PAP phosphatase NrnA: I6G82_03060.
- Parapyruvate <=> Pyruvate. Parapyruvate <=> 2 Pyruvate (R00008, EC 4.1.3.17). Catalysed by 4-hydroxy-4-methyl-2-oxoglutarate aldolase: I6G82_07205.
- sn-Glycerol 3-phosphate <=> Glycerone phosphate. sn-Glycerol 3-phosphate + NAD+ <=> Glycerone phosphate + NADH + H+ (R00842, EC 1.1.1.94). Catalysed by glycerol-3-phosphate dehydrogenase (NAD(P)+): I6G82_11150.
- sn-Glycerol 3-phosphate <=> Glycerone phosphate. sn-Glycerol 3-phosphate + NADP+ <=> Glycerone phosphate + NADPH + H+ (R00844, EC 1.1.1.94). Catalysed by glycerol-3-phosphate dehydrogenase (NAD(P)+): I6G82_11150.
- sn-Glycerol 3-phosphate <=> Glycerol. ATP + Glycerol <=> ADP + sn-Glycerol 3-phosphate (R00847, EC 2.7.1.30). Catalysed by glycerol kinase: glpK (I6G82_12810).
- sn-Glycerol 3-phosphate <=> Glycerone phosphate. sn-Glycerol 3-phosphate + FAD <=> Glycerone phosphate + FADH2 (R00848, EC 1.1.5.3). Catalysed by glycerol-3-phosphate dehydrogenase: I6G82_12805.
- sn-Glycerol 3-phosphate <=> 1-Acyl-sn-glycerol 3-phosphate. Acyl phosphate + sn-Glycerol 3-phosphate <=> 1-Acyl-sn-glycerol 3-phosphate + Orthophosphate (R12241, EC 2.3.1.275). Catalysed by acyl phosphate:glycerol-3-phosphate acyltransferase: plsY (I6G82_07980), I6G82_16520.
- 1,2-Diacyl-sn-glycerol <=> Phosphatidate. ATP + 1,2-Diacyl-sn-glycerol <=> ADP + Phosphatidate (R02240, EC 2.7.1.107). Catalysed by diacylglycerol kinase (ATP): I6G82_22525.
- Diglucosyldiacylglycerol <=> Glycerophosphoglycoglycerolipid. Phosphatidylglycerol + Diglucosyldiacylglycerol <=> 1,2-Diacyl-sn-glycerol + Glycerophosphoglycoglycerolipid (R05081, EC 2.7.8.20). Catalysed by lipoteichoic acid synthase: I6G82_05080.
- alpha-Kojibiosyldiacylglycerol <=> Glycerophosphoglycoglycerolipid. Phosphatidylglycerol + alpha-Kojibiosyldiacylglycerol <=> 1,2-Diacyl-sn-glycerol + Glycerophosphoglycoglycerolipid (R10849, EC 2.7.8.20). Catalysed by lipoteichoic acid synthase: I6G82_05080.
- N-Acetyl-D-glucosamine 6-phosphate <=> D-Glucosamine 6-phosphate. N-Acetyl-D-glucosamine 6-phosphate + H2O <=> D-Glucosamine 6-phosphate + Acetate (R02059, EC 3.5.1.25). Catalysed by N-acetylglucosamine-6-phosphate deacetylase: nagA (I6G82_09405).
- Ethanolamine <=> Acetaldehyde. Ethanolamine <=> Acetaldehyde + Ammonia (R00749, EC 4.3.1.7). Catalysed by ethanolamine ammonia-lyase large subunit: I6G82_10460; ethanolamine ammonia-lyase small subunit: eutC (I6G82_10455); ethanolamine utilization protein EutA: I6G82_10465.
- CDP-diacylglycerol <=> Phosphatidylglycerophosphate. CDP-diacylglycerol + sn-Glycerol 3-phosphate <=> CMP + Phosphatidylglycerophosphate (R01801, EC 2.7.8.5). Catalysed by CDP-diacylglycerol---glycerol-3-phosphate 3-phosphatidyltransferase: pgsA (I6G82_12965).
- Phosphatidylglycerophosphate <=> Phosphatidylglycerol. Phosphatidylglycerophosphate + H2O <=> Phosphatidylglycerol + Orthophosphate (R02029, EC 3.1.3.27). Catalysed by phosphatidylglycerophosphatase: I6G82_04300.
- Cardiolipin <=> Phosphatidylglycerol. 2 Phosphatidylglycerol <=> Cardiolipin + Glycerol (R07390, EC 2.7.8.-). Catalysed by cardiolipin synthase A/B: cls (I6G82_21650).
- D-Glucose 6-phosphate <=> D-Fructose 6-phosphate (R00771, EC 5.3.1.9). Catalysed by glucose-6-phosphate isomerase: I6G82_15290; glucose-6-phosphate isomerase, archaeal: I6G82_12010.
- D-Ornithine <=> 5-Amino-2-oxopentanoic acid. D-Ornithine + 2-Oxo acid <=> 5-Amino-2-oxopentanoic acid + D-Amino acid (R02459, EC 2.6.1.21). Catalysed by D-alanine transaminase: dat.
- Cys-Gly <=> Glycine + L-Cysteine. Cys-Gly + H2O <=> L-Cysteine + Glycine (R00899, EC 3.4.11.1). Catalysed by leucyl aminopeptidase: I6G82_01205.
- R-S-Cysteinylglycine <=> S-Substituted L-cysteine. R-S-Cysteinylglycine + H2O <=> S-Substituted L-cysteine + Glycine (R04951, EC 3.4.11.1). Catalysed by leucyl aminopeptidase: I6G82_01205.
- Glutathione disulfide <=> Glutathione. Hydrogen peroxide + 2 Glutathione <=> Glutathione disulfide + 2 H2O (R00274, EC 1.11.1.9). Catalysed by glutathione peroxidase: I6G82_17610.
- Nitroalkane <=> Nitrite. Ethylnitronate + Oxygen + Reduced FMN <=> Acetaldehyde + Nitrite + FMN + H2O (R00025, EC 1.13.12.16). Catalysed by nitronate monooxygenase: I6G82_05385.
- (R)-Malate <=> Pyruvate. (R)-Malate + NAD+ <=> Pyruvate + CO2 + NADH + H+ (R00215, EC 1.1.1.83). Catalysed by tartrate dehydrogenase/decarboxylase / D-malate dehydrogenase: I6G82_13980.
- 4-Carboxy-4-hydroxy-2-oxoadipate <=> Oxaloacetate. 4-Carboxy-4-hydroxy-2-oxoadipate <=> Oxaloacetate + Pyruvate (R00350, EC 4.1.3.17). Catalysed by 4-hydroxy-4-methyl-2-oxoglutarate aldolase: I6G82_07205.
- 4-Hydroxy-2-oxoglutarate <=> Glyoxylate. 4-Hydroxy-2-oxoglutarate <=> Pyruvate + Glyoxylate (R00470, EC 4.1.3.42). Catalysed by 2-dehydro-3-deoxyphosphogluconate aldolase / (4S)-4-hydroxy-2-oxoglutarate aldolase: I6G82_12005, I6G82_20670.
- L-Asparagine <=> L-Aspartate. L-Asparagine + H2O <=> L-Aspartate + Ammonia (R00485, EC 3.5.1.1). Catalysed by L-asparaginase: I6G82_11250.
- L-Asparagine <=> L-Aspartate. ATP + L-Aspartate + L-Glutamine + H2O <=> AMP + Diphosphate + L-Asparagine + L-Glutamate (R00578, EC 6.3.5.4). Catalysed by asparagine synthase (glutamine-hydrolysing): asnB (I6G82_02045), I6G82_05710, asnB (I6G82_18745).
- ITP <=> IDP. ITP + H2O <=> IDP + Orthophosphate (R00719, EC 3.6.1.73). Catalysed by inosine/xanthosine triphosphatase: I6G82_02250.
- ITP <=> IMP. ITP + H2O <=> IMP + Diphosphate (R00720, EC 3.6.1.66). Catalysed by XTP/dITP diphosphohydrolase: I6G82_03465.
- ITP <=> IDP. ATP + IDP <=> ADP + ITP (R00722, EC 2.7.4.6). Catalysed by nucleoside-diphosphate kinase: ndk.
- Ethanol <=> Acetaldehyde. Ethanol + NAD+ <=> Acetaldehyde + NADH + H+ (R00754, EC 1.1.1.1). Catalysed by S-(hydroxymethyl)glutathione dehydrogenase / alcohol dehydrogenase: I6G82_17900; alcohol dehydrogenase: I6G82_02380.
- D-Sorbitol <=> D-Fructose. D-Sorbitol + NAD+ <=> D-Fructose + NADH + H+ (R00875, EC 1.1.1.14). Catalysed by L-iditol 2-dehydrogenase: I6G82_11980.
- ADP-ribose <=> D-Ribose 5-phosphate. ADP-ribose + H2O <=> AMP + D-Ribose 5-phosphate (R01054, EC 3.6.1.13, 3.6.1.-). Catalysed by ADP-ribose diphosphatase: I6G82_12255.
- Butanal <=> Butanoyl-CoA. Butanal + CoA + NAD+ <=> Butanoyl-CoA + NADH + H+ (R01172, EC 1.2.1.10). Catalysed by acetaldehyde dehydrogenase (acetylating): I6G82_09170, I6G82_10445.
- O-Acetyl-L-homoserine <=> L-Homocysteine. O-Acetyl-L-homoserine + Hydrogen sulfide <=> L-Homocysteine + Acetate (R01287, EC 2.5.1.49). Catalysed by O-acetylhomoserine (thiol)-lyase: I6G82_16515.
- 2-Oxosuccinamate <=> Oxaloacetate. 2-Oxosuccinamate + H2O <=> Oxaloacetate + Ammonia (R00348, EC 3.5.1.3). Catalysed by omega-amidase: I6G82_16050.
- Acyl-[acyl-carrier protein] <=> trans-2,3-Dehydroacyl-[acyl-carrier protein]. Acyl-[acyl-carrier protein] + NADP+ <=> trans-2,3-Dehydroacyl-[acyl-carrier protein] + NADPH + H+ (R01404, EC 1.3.1.10). Catalysed by enoyl-[acyl-carrier protein] reductase I: I6G82_11295.
- Cob(I)alamin <=> Cobamide coenzyme. ATP + Cob(I)alamin <=> Triphosphate + Cobamide coenzyme (R01492, EC 2.5.1.17). Catalysed by cob(I)alamin adenosyltransferase: I6G82_15760; cob(I)alamin adenosyltransferase: I6G82_05980.
- Deoxycytidine <=> dCMP. ATP + Deoxycytidine <=> ADP + dCMP (R01666, EC 2.7.1.74). Catalysed by deoxyadenosine/deoxycytidine kinase: I6G82_18665.
- (R)-S-Lactoylglutathione <=> (R)-Lactate. (R)-S-Lactoylglutathione + H2O <=> Glutathione + (R)-Lactate (R01736, EC 3.1.2.6). Catalysed by hydroxyacylglutathione hydrolase: I6G82_05090.
- 2-Keto-D-gluconic acid <=> D-Gluconic acid. D-Gluconic acid + FAD <=> 2-Keto-D-gluconic acid + FADH2 (R01741, EC 1.1.99.3). Catalysed by gluconate 2-dehydrogenase alpha chain: I6G82_17645; gluconate 2-dehydrogenase gamma chain: I6G82_17640.
- O-Acetyl-L-homoserine <=> L-Homoserine. Acetyl-CoA + L-Homoserine <=> CoA + O-Acetyl-L-homoserine (R01776, EC 2.3.1.31). Catalysed by homoserine O-succinyltransferase/O-acetyltransferase: metA.
- O-Acetyl-L-homoserine <=> L-Homocysteine. O-Acetyl-L-homoserine + Thiosulfate + Thioredoxin + H+ <=> L-Homocysteine + Sulfite + Thioredoxin disulfide + Acetate (R02026). Catalysed by cystathionine gamma-synthase: I6G82_06100; O-acetylhomoserine (thiol)-lyase: I6G82_16515.
- Imidazole-4-acetaldehyde <=> Imidazole-4-acetate. Imidazole-4-acetaldehyde + NAD+ + H2O <=> Imidazole-4-acetate + NADH + H+ (R04065, EC 1.2.1.3). Catalysed by aldehyde dehydrogenase (NAD+): I6G82_17905.
- D-Mannitol 1-phosphate <=> D-Fructose 6-phosphate. D-Mannitol 1-phosphate + NAD+ <=> D-Fructose 6-phosphate + NADH + H+ (R00758, EC 1.1.1.17). Catalysed by mannitol-1-phosphate 5-dehydrogenase: I6G82_09735.
- (S)-Lactaldehyde <=> (S)-Lactate. (S)-Lactaldehyde + NAD+ + H2O <=> (S)-Lactate + NADH + H+ (R01446, EC 1.2.1.22). Catalysed by lactaldehyde dehydrogenase / glycolaldehyde dehydrogenase: aldA.
- (S)-Lactaldehyde <=> Methylglyoxal. (S)-Lactaldehyde + NADP+ <=> Methylglyoxal + NADPH + H+ (R02260, EC 1.1.1.283). Catalysed by methylglyoxal/glyoxal reductase: I6G82_00170, I6G82_18280.
- Nicotinamide-beta-riboside <=> Nicotinamide. Nicotinamide-beta-riboside + Orthophosphate <=> Nicotinamide + alpha-D-Ribose 1-phosphate (R02294, EC 2.4.2.1). Catalysed by purine-nucleoside phosphorylase: deoD.
- Nicotinamide D-ribonucleotide <=> NAD+. ATP + Nicotinamide D-ribonucleotide <=> Diphosphate + NAD+ (R00137, EC 2.7.7.18). Catalysed by nicotinate-nucleotide adenylyltransferase: I6G82_04320, nadD.
- Deoxycytidine <=> Deoxyuridine. Deoxycytidine + H2O <=> Deoxyuridine + Ammonia (R02485, EC 3.5.4.5). Catalysed by cytidine deaminase: I6G82_04615.
- Deoxyuridine <=> dUMP. ATP + Deoxyuridine <=> ADP + dUMP (R02099, EC 2.7.1.21). Catalysed by thymidine kinase: I6G82_15635.
- Deoxyuridine <=> Uracil. Deoxyuridine + Orthophosphate <=> Uracil + 2-Deoxy-D-ribose 1-phosphate (R02484, EC 2.4.2.2, 2.4.2.1). Catalysed by pyrimidine-nucleoside phosphorylase: I6G82_12230; purine-nucleoside phosphorylase: deoD.
- (R)-S-Lactoylglutathione <=> Methylglyoxal. (R)-S-Lactoylglutathione <=> Glutathione + Methylglyoxal (R02530, EC 4.4.1.5). Catalysed by lactoylglutathione lyase: I6G82_19395.
- beta-D-Fructose 6-phosphate <=> alpha-D-Glucose 6-phosphate. alpha-D-Glucose 6-phosphate <=> beta-D-Fructose 6-phosphate (R02740, EC 5.3.1.9). Catalysed by glucose-6-phosphate isomerase: I6G82_15290; glucose-6-phosphate isomerase, archaeal: I6G82_12010.
- 2-Deoxy-D-ribose 1-phosphate <=> 2-Deoxy-D-ribose 5-phosphate (R02749, EC 5.4.2.7). Catalysed by phosphopentomutase: deoB.
- 2-Deoxy-D-ribose 5-phosphate <=> D-Glyceraldehyde 3-phosphate. 2-Deoxy-D-ribose 5-phosphate <=> D-Glyceraldehyde 3-phosphate + Acetaldehyde (R01066, EC 4.1.2.4). Catalysed by deoxyribose-phosphate aldolase: deoC (I6G82_04555).
- 3-Oxoacyl-[acyl-carrier protein] <=> (3R)-3-Hydroxyacyl-[acyl-carrier protein]. (3R)-3-Hydroxyacyl-[acyl-carrier protein] + NADP+ <=> 3-Oxoacyl-[acyl-carrier protein] + NADPH + H+ (R02767, EC 1.1.1.100). Catalysed by 3-oxoacyl-[acyl-carrier protein] reductase: I6G82_07570, fabG, I6G82_10695, I6G82_12985, I6G82_14170.
- (3R)-3-Hydroxyacyl-[acyl-carrier protein] <=> trans-2,3-Dehydroacyl-[acyl-carrier protein]. (3R)-3-Hydroxyacyl-[acyl-carrier protein] <=> trans-2,3-Dehydroacyl-[acyl-carrier protein] + H2O (R10208, EC 4.2.1.59). Catalysed by 3-hydroxyacyl-[acyl-carrier-protein] dehydratase: fabZ.
- UDP-N-acetylmuramoyl-L-alanine <=> UDP-N-acetylmuramoyl-L-alanyl-D-glutamate. ATP + UDP-N-acetylmuramoyl-L-alanine + D-Glutamate <=> ADP + Orthophosphate + UDP-N-acetylmuramoyl-L-alanyl-D-glutamate (R02783, EC 6.3.2.9). Catalysed by UDP-N-acetylmuramoylalanine--D-glutamate ligase: I6G82_13860.
- UDP-N-acetylmuramoyl-L-alanyl-D-glutamate <=> UDP-N-acetylmuramoyl-L-alanyl-gamma-D-glutamyl-L-lysine. ATP + UDP-N-acetylmuramoyl-L-alanyl-D-glutamate + L-Lysine <=> ADP + Orthophosphate + UDP-N-acetylmuramoyl-L-alanyl-gamma-D-glutamyl-L-lysine (R02786, EC 6.3.2.7). Catalysed by UDP-N-acetylmuramoyl-L-alanyl-D-glutamate-L-lysine ligase: I6G82_14570.
- UDP-N-acetylmuramoyl-L-alanyl-gamma-D-glutamyl-L-lysine <=> UDPMurNAc(oyl-L-Ala-D-gamma-Glu-L-Lys-D-Ala-D-Ala). ATP + UDP-N-acetylmuramoyl-L-alanyl-gamma-D-glutamyl-L-lysine + D-Alanyl-D-alanine <=> ADP + Orthophosphate + UDPMurNAc(oyl-L-Ala-D-gamma-Glu-L-Lys-D-Ala-D-Ala) (R04573, EC 6.3.2.10). Catalysed by UDP-N-acetylmuramoyl-tripeptide--D-alanyl-D-alanine ligase: I6G82_09710, I6G82_09715, I6G82_09725, I6G82_21680.
- UDPMurNAc(oyl-L-Ala-D-gamma-Glu-L-Lys-D-Ala-D-Ala) <=> MurAc(oyl-L-Ala-D-gamma-Glu-L-Lys-D-Ala-D-Ala)-diphospho-undecaprenol. UDPMurNAc(oyl-L-Ala-D-gamma-Glu-L-Lys-D-Ala-D-Ala) + di-trans,poly-cis-Undecaprenyl phosphate <=> UMP + MurAc(oyl-L-Ala-D-gamma-Glu-L-Lys-D-Ala-D-Ala)-diphospho-undecaprenol (R05629, EC 2.7.8.13). Catalysed by phospho-N-acetylmuramoyl-pentapeptide-transferase: I6G82_13865.
- MurAc(oyl-L-Ala-D-gamma-Glu-L-Lys-D-Ala-D-Ala)-diphospho-undecaprenol <=> Undecaprenyl-diphospho-N-acetylmuramoyl-(N-acetylglucosamine)-L-alanyl-gamma-D-glutamyl-L-lysyl-D-alanyl-D-alanine. MurAc(oyl-L-Ala-D-gamma-Glu-L-Lys-D-Ala-D-Ala)-diphospho-undecaprenol + UDP-N-acetyl-alpha-D-glucosamine <=> Undecaprenyl-diphospho-N-acetylmuramoyl-(N-acetylglucosamine)-L-alanyl-gamma-D-glutamyl-L-lysyl-D-alanyl-D-alanine + UDP (R05662, EC 2.4.1.227). Catalysed by UDP-N-acetylglucosamine--N-acetylmuramyl-(pentapeptide) pyrophosphoryl-undecaprenol N-acetylglucosamine transferase: I6G82_07515.
- XTP <=> Xanthosine 5'-phosphate. XTP + H2O <=> Xanthosine 5'-phosphate + Diphosphate (R02720, EC 3.6.1.66). Catalysed by XTP/dITP diphosphohydrolase: I6G82_03465.
- Pantetheine <=> Pantetheine 4'-phosphate. ATP + Pantetheine <=> ADP + Pantetheine 4'-phosphate (R02971, EC 2.7.1.33). Catalysed by type III pantothenate kinase: I6G82_18275; type II pantothenate kinase: coaW.
- UDP-N-acetylmuramoyl-L-alanine <=> UDP-N-acetylmuramate. ATP + UDP-N-acetylmuramate + L-Alanine <=> ADP + Orthophosphate + UDP-N-acetylmuramoyl-L-alanine (R03193, EC 6.3.2.8). Catalysed by UDP-N-acetylmuramate--alanine ligase: I6G82_02275.
- O-Acetyl-L-homoserine <=> L-Cystathionine. O-Acetyl-L-homoserine + L-Cysteine <=> L-Cystathionine + Acetate (R03217, EC 2.5.1.48). Catalysed by cystathionine gamma-synthase: I6G82_06100.
- 4-Trimethylammoniobutanal <=> 4-Trimethylammoniobutanoate. 4-Trimethylammoniobutanal + NAD+ + H2O <=> 4-Trimethylammoniobutanoate + NADH + H+ (R03283, EC 1.2.1.3). Catalysed by aldehyde dehydrogenase (NAD+): I6G82_17905.
- 3-Hydroxyphenylacetate <=> 3,4-Dihydroxyphenylacetate. 3-Hydroxyphenylacetate + Oxygen + NADH + H+ <=> 3,4-Dihydroxyphenylacetate + NAD+ + H2O (R03299, EC 1.14.14.9). Catalysed by 4-hydroxyphenylacetate 3-monooxygenase: hpaB.
- 2-Carboxy-2,5-dihydro-5-oxofuran-2-acetate <=> 2-Oxo-2,3-dihydrofuran-5-acetate. 2-Carboxy-2,5-dihydro-5-oxofuran-2-acetate <=> 2-Oxo-2,3-dihydrofuran-5-acetate + CO2 (R03470, EC 4.1.1.44). Catalysed by 4-carboxymuconolactone decarboxylase: I6G82_06075.
- 2',3'-Cyclic AMP <=> 3'-AMP. 2',3'-Cyclic AMP + H2O <=> 3'-AMP (R03537, EC 3.1.4.16). Catalysed by 2',3'-cyclic-nucleotide 2'-phosphodiesterase / 3'-nucleotidase: I6G82_00840, I6G82_21530; 2',3'-cyclic-nucleotide 2'-phosphodiesterase: I6G82_12945.
- 3'-AMP <=> Adenosine. 3'-AMP + H2O <=> Adenosine + Orthophosphate (R01562, EC 3.1.3.6). Catalysed by 2',3'-cyclic-nucleotide 2'-phosphodiesterase / 3'-nucleotidase: I6G82_00840, I6G82_21530.
- 2',3'-Cyclic UMP <=> 3'-UMP. 2',3'-Cyclic UMP + H2O <=> 3'-UMP (R03538, EC 3.1.4.16). Catalysed by 2',3'-cyclic-nucleotide 2'-phosphodiesterase / 3'-nucleotidase: I6G82_00840, I6G82_21530; 2',3'-cyclic-nucleotide 2'-phosphodiesterase: I6G82_12945.
- 3'-UMP <=> Uridine. 3'-UMP + H2O <=> Uridine + Orthophosphate (R01877, EC 3.1.3.6). Catalysed by 2',3'-cyclic-nucleotide 2'-phosphodiesterase / 3'-nucleotidase: I6G82_00840, I6G82_21530.
- Carbamate <=> Carbamoyl phosphate. ATP + Carbamate <=> ADP + Carbamoyl phosphate (R01395, EC 6.3.5.5). Catalysed by carbamoyl-phosphate synthase large subunit: carB, I6G82_15305; carbamoyl-phosphate synthase small subunit: carA.
- D-Allose 6-phosphate <=> D-Allulose 6-phosphate (R09030, EC 5.3.1.6). Catalysed by ribose 5-phosphate isomerase B: rpiB.
- L-Selenocysteine <=> L-Alanine + Hydrogen selenide. L-Selenocysteine + Reduced acceptor <=> Hydrogen selenide + L-Alanine + Acceptor (R03599, EC 4.4.1.16). Catalysed by cysteine desulfurase / selenocysteine lyase: I6G82_01045, I6G82_06515, I6G82_23040.
- Phylloquinone <=> Phylloquinol. Phylloquinone + NADH + H+ <=> Phylloquinol + NAD+ (R03816, EC 1.6.5.2). Catalysed by NAD(P)H dehydrogenase (quinone): I6G82_10655.
- Glutaminyl-tRNA <=> L-Glutamyl-tRNA(Gln). Glutaminyl-tRNA + L-Glutamate + Orthophosphate + ADP <=> L-Glutamyl-tRNA(Gln) + L-Glutamine + ATP + H2O (R03905, EC 6.3.5.7). Catalysed by aspartyl-tRNA(Asn)/glutamyl-tRNA(Gln) amidotransferase subunit A: gatA (I6G82_22495); aspartyl-tRNA(Asn)/glutamyl-tRNA(Gln) amidotransferase subunit B: gatB (I6G82_22500); aspartyl-tRNA(Asn)/glutamyl-tRNA(Gln) amidotransferase subunit C: gatC (I6G82_22490).
- L-Glutamyl-tRNA(Gln) <=> L-Glutamate. ATP + L-Glutamate + tRNA(Gln) <=> AMP + Diphosphate + L-Glutamyl-tRNA(Gln) (R03651, EC 6.1.1.24). Catalysed by nondiscriminating glutamyl-tRNA synthetase: I6G82_19655.
- 2',3'-Cyclic CMP <=> 3'-CMP. 2',3'-Cyclic CMP + H2O <=> 3'-CMP (R03929, EC 3.1.4.16). Catalysed by 2',3'-cyclic-nucleotide 2'-phosphodiesterase / 3'-nucleotidase: I6G82_00840, I6G82_21530; 2',3'-cyclic-nucleotide 2'-phosphodiesterase: I6G82_12945.
- 3'-CMP <=> Cytidine. 3'-CMP + H2O <=> Cytidine + Orthophosphate (R02370, EC 3.1.3.6). Catalysed by 2',3'-cyclic-nucleotide 2'-phosphodiesterase / 3'-nucleotidase: I6G82_00840, I6G82_21530.
- 2-Methylbut-2-enoyl-CoA <=> (S)-2-Methylbutanoyl-CoA. (S)-2-Methylbutanoyl-CoA + Acceptor <=> 2-Methylbut-2-enoyl-CoA + Reduced acceptor (R03172, EC 1.3.8.1, 1.3.8.7). Catalysed by butyryl-CoA dehydrogenase: I6G82_15735; acyl-CoA dehydrogenase: I6G82_16480.
- 4-Carboxy-4-hydroxy-2-oxoadipate <=> (1E)-4-Oxobut-1-ene-1,2,4-tricarboxylate. 4-Carboxy-4-hydroxy-2-oxoadipate <=> (1E)-4-Oxobut-1-ene-1,2,4-tricarboxylate + H2O (R04478, EC 4.2.1.83). Catalysed by 4-oxalomesaconate hydratase: I6G82_07200.
- 5-Hydroxyindoleacetaldehyde <=> 5-Hydroxyindoleacetate. 5-Hydroxyindoleacetaldehyde + NAD+ + H2O <=> 5-Hydroxyindoleacetate + H+ + NADH (R04903, EC 1.2.1.3). Catalysed by aldehyde dehydrogenase (NAD+): I6G82_17905.
- L-Selenocysteine <=> L-Selenocystathionine. O-Phosphorylhomoserine + L-Selenocysteine <=> L-Selenocystathionine + Orthophosphate (R04944, EC 2.5.1.48). Catalysed by cystathionine gamma-synthase: I6G82_06100.
- L-Selenocystathionine <=> Selenohomocysteine. L-Selenocystathionine + H2O <=> Selenohomocysteine + Ammonia + Pyruvate (R04941, EC 4.4.1.13). Catalysed by cysteine-S-conjugate beta-lyase: I6G82_06095; cysteine-S-conjugate beta-lyase: I6G82_01385, I6G82_20640.
- Selenohomocysteine <=> L-Selenomethionine. Selenohomocysteine + 5-Methyltetrahydropteroyltri-L-glutamate <=> L-Selenomethionine + Tetrahydropteroyltri-L-glutamate (R09365, EC 2.1.1.13, 2.1.1.14). Catalysed by 5-methyltetrahydrofolate--homocysteine methyltransferase: metH; 5-methyltetrahydropteroyltriglutamate--homocysteine methyltransferase: metE; methionine synthase / methylenetetrahydrofolate reductase (NADH): I6G82_22145.
- L-Selenomethionine <=> Selenomethionyl-tRNA(Met). ATP + L-Selenomethionine + tRNA(Met) <=> AMP + Diphosphate + Selenomethionyl-tRNA(Met) (R04773, EC 6.1.1.10). Catalysed by methionyl-tRNA synthetase: metG (I6G82_18450).
- L-Selenocysteine <=> L-Selenocystathionine. O-Succinyl-L-homoserine + L-Selenocysteine <=> L-Selenocystathionine + Succinate (R04946, EC 2.5.1.48). Catalysed by cystathionine gamma-synthase: I6G82_06100.
- 2',3'-Cyclic GMP <=> Guanosine 3'-phosphate. 2',3'-Cyclic GMP + H2O <=> Guanosine 3'-phosphate (R05135, EC 3.1.4.16). Catalysed by 2',3'-cyclic-nucleotide 2'-phosphodiesterase / 3'-nucleotidase: I6G82_00840, I6G82_21530; 2',3'-cyclic-nucleotide 2'-phosphodiesterase: I6G82_12945.
- Guanosine 3'-phosphate <=> Guanosine. Guanosine 3'-phosphate + H2O <=> Guanosine + Orthophosphate (R02148, EC 3.1.3.6). Catalysed by 2',3'-cyclic-nucleotide 2'-phosphodiesterase / 3'-nucleotidase: I6G82_00840, I6G82_21530.
- trans-3-Chloroacrylic acid <=> trans-3-Chloroallyl aldehyde. trans-3-Chloroallyl aldehyde + H2O <=> trans-3-Chloroacrylic acid + 2 H+ (R05237, EC 1.2.1.3). Catalysed by aldehyde dehydrogenase (NAD+): I6G82_17905.
- trans-3-Chloroallyl aldehyde <=> trans-3-Chloro-2-propene-1-ol. trans-3-Chloro-2-propene-1-ol + NAD+ <=> trans-3-Chloroallyl aldehyde + NADH + H+ (R05233, EC 1.1.1.1). Catalysed by S-(hydroxymethyl)glutathione dehydrogenase / alcohol dehydrogenase: I6G82_17900; alcohol dehydrogenase: I6G82_02380.
- cis-3-Chloroacrylic acid <=> cis-3-Chloroallyl aldehyde. cis-3-Chloroallyl aldehyde + H2O <=> cis-3-Chloroacrylic acid + 2 H+ (R05238, EC 1.2.1.3). Catalysed by aldehyde dehydrogenase (NAD+): I6G82_17905.
- cis-3-Chloroallyl aldehyde <=> cis-3-Chloro-2-propene-1-ol. cis-3-Chloro-2-propene-1-ol + NAD+ <=> cis-3-Chloroallyl aldehyde + NADH + H+ (R05234, EC 1.1.1.1). Catalysed by S-(hydroxymethyl)glutathione dehydrogenase / alcohol dehydrogenase: I6G82_17900; alcohol dehydrogenase: I6G82_02380.
- Chloroacetic acid <=> Chloroacetaldehyde. Chloroacetaldehyde + NAD+ + H2O <=> Chloroacetic acid + NADH + H+ (R05286, EC 1.2.1.3). Catalysed by aldehyde dehydrogenase (NAD+): I6G82_17905.
- Chloroacetic acid <=> Glycolate. Chloroacetic acid + H2O <=> Glycolate + Hydrochloric acid (R05287, EC 3.8.1.2). Catalysed by 2-haloacid dehalogenase: I6G82_06275.
- 4-Chlorocatechol <=> 5-Chloro-2-hydroxymuconic semialdehyde. 4-Chlorocatechol + Oxygen <=> 5-Chloro-2-hydroxymuconic semialdehyde (R05406, EC 1.13.11.2). Catalysed by catechol 2,3-dioxygenase: I6G82_00160.
- L-Allothreonine <=> Glycine. L-Allothreonine <=> Glycine + Acetaldehyde (R06171, EC 4.1.2.48). Catalysed by threonine aldolase: I6G82_06845.
- (R,R)-Tartaric acid <=> 2-Hydroxy-3-oxosuccinate. (R,R)-Tartaric acid + NAD+ <=> 2-Hydroxy-3-oxosuccinate + NADH + H+ (R06180, EC 1.1.1.93). Catalysed by tartrate dehydrogenase/decarboxylase / D-malate dehydrogenase: I6G82_13980.
- (R)-Lipoate <=> Lipoyl-AMP. ATP + (R)-Lipoate <=> Diphosphate + Lipoyl-AMP (R07770, EC 6.3.1.20). Catalysed by lipoate---protein ligase: I6G82_00510.
- (R)-Lipoate <=> Enzyme N6-(lipoyl)lysine. ATP + (R)-Lipoate + [Lipoyl-carrier protein]-L-lysine <=> Protein N6-(lipoyl)lysine + AMP + Diphosphate (R11143, EC 6.3.1.20). Catalysed by lipoate---protein ligase: I6G82_00510.
- Acyl-[acyl-carrier protein] <=> Acyl phosphate. Acyl-[acyl-carrier protein] + Orthophosphate <=> Acyl phosphate + Acyl-carrier protein (R12240, EC 2.3.1.274). Catalysed by phosphate acyltransferase: plsX (I6G82_13515).
- (R)-Lipoate <=> Lipoylprotein. ATP + (R)-Lipoate + Glycine cleavage system H <=> Lipoylprotein + AMP + Diphosphate (R12433, EC 6.3.1.20). Catalysed by lipoate---protein ligase: I6G82_00510.
- Dihydrolipoate <=> Dihydrolipoyl-AMP. ATP + Dihydrolipoate <=> Dihydrolipoyl-AMP + Diphosphate (R12434). Catalysed by lipoate---protein ligase: I6G82_00510.
- Acyl-[acyl-carrier protein] + Malonyl-[acyl-carrier protein] <=> 3-Oxoacyl-[acyl-carrier protein] + CO2 + Acyl-carrier protein (R02768, EC 2.3.1.179). Catalysed by 3-oxoacyl-[acyl-carrier-protein] synthase II: fabF.

Other genes on the map
- atpB (I6G82_15565): F0F1 ATP synthase subunit [K02108]
- atpF (I6G82_15555): F0F1 ATP synthase subunit [K02109]
- atpE (I6G82_15560): F0F1 ATP synthase subunit [K02110]
- I6G82_15545: F0F1 ATP synthase subunit alpha [K02111; EC 7.1.2.2, 7.2.2.1]
- atpD (I6G82_15535): F0F1 ATP synthase subunit beta [K02112; EC 7.1.2.2, 7.2.2.1]
- I6G82_15550: F0F1 ATP synthase subunit delta [K02113]
- I6G82_15530: F0F1 ATP synthase subunit epsilon [K02114]
- I6G82_15540: F0F1 ATP synthase subunit gamma [K02115]
- I6G82_10405: b(o/a)3-type cytochrome-c oxidase subunit 1 [K02274; EC 7.1.1.9]
- ctaD (I6G82_14035): cytochrome c oxidase subunit I [K02274; EC 7.1.1.9]
- I6G82_10400: cytochrome B5 [K02275; EC 7.1.1.9]
- coxB (I6G82_14040): cytochrome c oxidase subunit II [K02275; EC 7.1.1.9]
- I6G82_14030: cytochrome c oxidase subunit 3 [K02276; EC 7.1.1.9]
- I6G82_09395: glucosamine-6-phosphate deaminase [K02564; EC 3.5.99.6]
- nagB (I6G82_23735): glucosamine-6-phosphate deaminase [K02564; EC 3.5.99.6]
- I6G82_02355: penicillin-binding protein [K03693]
- I6G82_16915: NAD(P)/FAD-dependent oxidoreductase [K03885; EC 1.6.5.9]
- I6G82_10945: ubiquinol-cytochrome c reductase iron-sulfur subunit [K03886; EC 7.1.1.8]
- I6G82_10940: cytochrome b6 [K03887; EC 7.1.1.8]
- I6G82_10935: c-type cytochrome [K03888; EC 7.1.1.8]
- I6G82_10555: PBP1A family penicillin-binding protein [K05366; EC 2.4.99.28, 3.4.16.4]
- I6G82_08685: D-alanyl-D-alanine carboxypeptidase [K07258; EC 3.4.16.4]
- I6G82_11590: D-alanyl-D-alanine carboxypeptidase [K07258; EC 3.4.16.4]
- I6G82_12180: D-alanyl-D-alanine carboxypeptidase [K07258; EC 3.4.16.4]
- I6G82_18750: D-alanyl-D-alanine carboxypeptidase [K07258; EC 3.4.16.4]
- I6G82_20180: D-alanyl-D-alanine carboxypeptidase [K07258; EC 3.4.16.4]
- I6G82_21645: M15 family metallopeptidase [K07260; EC 3.4.17.14]
- I6G82_13875: penicillin-binding protein [K08724]
- I6G82_16055: pyridoxal phosphate-dependent aminotransferase [K08969; EC 2.6.1.117]
- I6G82_01365: penicillin-binding protein [K18770; EC 2.4.99.28, 3.4.16.4]
- I6G82_15820: PBP1A family penicillin-binding protein [K21464; EC 2.4.99.28, 3.4.16.4]
- I6G82_04985: penicillin-binding protein 2 [K21465]
- I6G82_14825: fumarylacetoacetate hydrolase family protein [K29029; EC 5.3.2.2]

Modules complete in this genome
- Lysine biosynthesis, DAP dehydrogenase pathway, aspartate => lysine (M00526)
- Serine biosynthesis, glycerate-3P => serine (M00020)
- Cysteine biosynthesis, serine => cysteine (M00021)
- Shikimate pathway, phosphoenolpyruvate + erythrose-4P => chorismate (M00022)
- Tryptophan biosynthesis, chorismate => tryptophan (M00023)
- Riboflavin biosynthesis, plants and bacteria, GTP => riboflavin/FMN/FAD (M00125)
- Tetrahydrofolate biosynthesis, GTP => THF (M00126)
- Histidine biosynthesis, PRPP => histidine (M00026)
- Ornithine biosynthesis, glutamate => ornithine (M00028)
- Pyrimidine degradation, uracil => beta-alanine, thymine => 3-aminoisobutanoate (M00046)
- De novo purine biosynthesis, PRPP + glutamine => IMP (M00048)
- Adenine ribonucleotide biosynthesis, IMP => ADP,ATP (M00049)
- Guanine ribonucleotide biosynthesis, IMP => GDP,GTP (M00050)
- Pyrimidine ribonucleotide biosynthesis, UMP => UDP/UTP,CDP/CTP (M00052)
- Deoxyribonucleotide biosynthesis, ADP/GDP/CDP/UDP => dATP/dGTP/dCTP/dUTP (M00053)
- beta-Oxidation, acyl-CoA synthesis (M00086)
- C1-unit interconversion, prokaryotes (M00140)
- Histidine degradation, histidine => N-formiminoglutamate => glutamate (M00045)
- Citrate cycle, first carbon oxidation, oxaloacetate => 2-oxoglutarate (M00010)
- Citrate cycle, second carbon oxidation, 2-oxoglutarate => oxaloacetate (M00011)
- Glyoxylate cycle (M00012)
- Glycolysis, core module involving three-carbon compounds (M00002)
- Gluconeogenesis, oxaloacetate => fructose-6P (M00003)
- PRPP biosynthesis, ribose-5P => PRPP (M00005)
- NAD biosynthesis, aspartate => quinolinate => NAD (M00115)
- Pentose phosphate pathway, non-oxidative phase, fructose-6P => ribose-5P (M00007)
- Citrate cycle (TCA cycle, Krebs cycle) (M00009)
- Proline biosynthesis, glutamate => proline (M00015)
- Methionine biosynthesis, aspartate => homoserine => methionine (M00017)
- Threonine biosynthesis, aspartate => homoserine => threonine (M00018)
- Coenzyme A biosynthesis, pantothenate => CoA (M00120)
- Cobalamin biosynthesis, cobyrinate a,c-diamide => cobalamin (M00122)
- Assimilatory sulfate reduction, sulfate => H2S (M00176)
- Cytochrome bc1 complex respiratory unit (M00151)
- Cytochrome c oxidase, prokaryotes (M00155)
- Glycine cleavage system (M00621)
- Cytochrome aa3-600 menaquinol oxidase (M00416)
- F-type ATPase, prokaryotes and chloroplasts (M00157)
- Leucine biosynthesis, 2-oxoisovalerate => 2-oxoisocaproate (M00432)
- Fatty acid biosynthesis, initiation (M00082)
- Fatty acid biosynthesis, elongation (M00083)
- Pyruvate oxidation, pyruvate => acetyl-CoA (M00307)
- beta-Oxidation (M00087)
- Phosphatidylethanolamine (PE) biosynthesis, PA => PS => PE (M00093)
- Arginine biosynthesis, ornithine => arginine (M00844)
- Siroheme biosynthesis, glutamyl-tRNA => siroheme (M00846)
- Lipoic acid biosynthesis, animals and bacteria, octanoyl-ACP => dihydrolipoyl-H => dihydrolipoyl-E2 (M00883)
- Molybdenum cofactor biosynthesis, GTP => molybdenum cofactor (M00880)
- Proline degradation, proline => glutamate (M00970)
- Proline metabolism (M00972)
- Heme biosynthesis, bacteria, glutamyl-tRNA => coproporphyrin III => heme (M00926)
- UDP-GlcNAc biosynthesis, prokaryotes, Fru-6P => UDP-GlcNAc (M00909)
- Pyridoxal phosphate biosynthesis, R5P + glyceraldehyde-3P + glutamine => pyridoxal-P (M00916)
- Thiamine salvage pathway, HMP/HET => TMP (M00899)
- UDP-MurNAc biosynthesis, Fru-6P => UDP-MurNAc (M00995)
